NparisiiERTm3 (maureencarey/paradigm): Lipids
Organism: an organism or community that the file does not name
10 reactions and 2 genes.
The model file names no subsystems; reactions are grouped by the subsystem or pathway that their identifiers have in BiGG, VMH, KEGG or MetaCyc, so a group may be only a fragment of its pathway.

reaction | equation | compartment | EC | gene rule | PMID
Fatty acid  CoA ligase  Iso C140 | ATP + CoA + Fatty acid (Iso-C14:0) → AMP + Iso C140 CoA + Diphosphate | cytoplasm | - | NEQG_01943-t26_1-p1 | -
Fatty acid  CoA ligase  anteiso C150 | ATP + CoA + Fatty acid (Anteiso-C15:0) → AMP + Anteiso C150 CoA + Diphosphate | cytoplasm | - | NEQG_01943-t26_1-p1 | -
Fatty acid  CoA ligase  Iso C160 | ATP + CoA + Fatty acid (iso-C16:0) → AMP + Iso C160 CoA + Diphosphate | cytoplasm | - | NEQG_01943-t26_1-p1 | -
Fatty acid  CoA ligase  Iso C170 | ATP + CoA + Fatty acid (Iso-C17:0) → AMP + Iso C170 CoA + Diphosphate | cytoplasm | - | NEQG_01943-t26_1-p1 | -
Fatty acid  CoA ligase  anteiso C170 | ATP + CoA + Fatty acid (Anteiso-C17:0) → AMP + Anteiso C170 CoA + Diphosphate | cytoplasm | - | NEQG_01943-t26_1-p1 | -
Phosphatidate cytidylyltransferase | 0.01 1 2 diacyl sn glycerol 3 phosphate + CTP + H+ → 0.01 CDPdiacylglycerol B subtilis + Diphosphate | cytoplasm | - | NEQG_02396-t26_1-p1 | -
Fatty acid  CoA ligase  anteiso C171 | ATP + CoA + Fatty acid (Anteiso-C17:1) → AMP + Anteiso C171 CoA + Diphosphate | cytoplasm | - | NEQG_01943-t26_1-p1 | -
Fatty acid  CoA ligase  Iso C161 | ATP + CoA + Fatty acid (Iso-C16:1) → AMP + Iso C161 CoA + Diphosphate | cytoplasm | - | NEQG_01943-t26_1-p1 | -
Fatty acid  CoA ligase  Iso C150 | ATP + CoA + Fatty acid (Iso-C15:0) → AMP + Iso C150 CoA + Diphosphate | cytoplasm | - | NEQG_01943-t26_1-p1 | -
Fatty acid  CoA ligase  Iso C171 | ATP + CoA + Fatty acid (Iso-C17:1) → AMP + Iso C171 CoA + Diphosphate | cytoplasm | - | NEQG_01943-t26_1-p1 | -